One subsystem of Path2Models BMID000000142093, a genome-scale metabolic model of Escherichia coli O104:H4 (strain 2011C-3493): 1 reaction and 1 gene.
The model assigns no subsystems; reactions are grouped by the KEGG pathway of their KEGG reaction, so a group may be only a fragment of its pathway. Arrows are two-way because the pipeline did not curate directions.

1. delta2-isopentenyl-diphosphate:tRNA isopentenyltransferase, EC 2.5.1.75, 2.5.1.8
   Dimethylallyl diphosphate + polynucleotide <-> diphosphate(3-) + tRNA containing 6-isopentenyladenosine  (intracellular)
   Genes: O3K_22790

Subsystem: Zeatin biosynthesis